flavonoid biosynthesis (in equisetum) in an organism or community that the file does not name
Subsystem of soybeangeorge (diCenzo-Lab/011_2023_Soybean_FBA), a genome-scale metabolic model of an organism or community that the file does not name. It holds 3 reactions and 3 genes.
The model file names no subsystems; reactions are grouped by the subsystem or pathway that their identifiers have in BiGG, VMH, KEGG or MetaCyc, so a group may be only a fragment of its pathway.

1. Naringenin chalcone isomerase
   2',4,4',6'-tetrahydroxychalcone -> (2S)-naringenin  (cytosol)

2. Naringenin 3-dioxygenase
   oxygen + 2-oxoglutarate + (2S)-naringenin -> CO2 + succinate + (+)-dihydrokaempferol  (cytosol)
   Genes: GN7V-40976 or GN7V-59031 or GN7V-58966

3. flavanone,2-oxoglutarate:oxygen oxidoreductase (3-hydroxylating)
   oxygen + 2-oxoglutarate + eriodictyol -> CO2 + succinate + (+)-taxifolin  (cytosol)

Genes: GN7V-40976, GN7V-59031, GN7V-58966